Cardiolipin Biosynthesis CL(i-13:0/a-15:0/18:2(9Z,11Z)/i-16:0) (SMP0055596, PW056513)

Organism: Homo sapiens
Category: Disease

Steps:
1. NADH + Dihydroxyacetone phosphate + Hydrogen Ion => NAD + Glycerol 3-phosphate; enzyme: Glycerol-3-phosphate dehydrogenase [NAD(+)], cytoplasmic (GPD1)
2. Isotridecanoyl-CoA + Glycerol 3-phosphate => Coenzyme A + LPA(i-13:0/0:0); enzyme: Glycerol-3-phosphate acyltransferase 1, mitochondrial (GPAM)
3. LPA(i-13:0/0:0) + Anteisopentadecanoyl-CoA => Coenzyme A + PA(i-13:0/a-15:0); enzyme: 1-acyl-sn-glycerol-3-phosphate acyltransferase epsilon (AGPAT5)
4. Cytidine triphosphate + PA(i-13:0/a-15:0) => CDP-DG(i-13:0/a-15:0) + Pyrophosphate; enzyme: Phosphatidate cytidylyltransferase 2 (CDS2); EC 2.7.7.41
5. CDP-DG(i-13:0/a-15:0) + Glycerol 3-phosphate => PGP(i-13:0/a-15:0) + Cytidine monophosphate; enzyme: CDP-diacylglycerol--glycerol-3-phosphate 3-phosphatidyltransferase, mitochondrial (PGS1); EC 2.7.8.5
6. PGP(i-13:0/a-15:0) + Water => PG(i-13:0/a-15:0) + Phosphate; enzyme: Phosphatidylglycerophosphatase and protein-tyrosine phosphatase 1 (PTPMT1)
7. PG(i-13:0/a-15:0) + CDP-DG(18:2(9Z,11Z)/i-16:0) => Cytidine monophosphate + CL(i-13:0/a-15:0/18:2(9Z,11Z)/i-16:0); enzyme: Cardiolipin synthase (CRLS1)

Linked pathways:
Glycolysis via Dihydroxyacetone phosphate

Proteins:
Phosphatidate cytidylyltransferase 2 (CDS2, O95674); Cardiolipin synthase (CRLS1, Q9UJA2); CDP-diacylglycerol--glycerol-3-phosphate 3-phosphatidyltransferase, mitochondrial (PGS1, Q32NB8); Glycerol-3-phosphate acyltransferase 1, mitochondrial (GPAM, Q9HCL2); Glycerol-3-phosphate dehydrogenase [NAD(+)], cytoplasmic (GPD1, P21695); Phosphatidylglycerophosphatase and protein-tyrosine phosphatase 1 (PTPMT1, Q8WUK0); 1-acyl-sn-glycerol-3-phosphate acyltransferase epsilon (AGPAT5, Q9NUQ2)

Metabolites:
Anteisopentadecanoyl-CoA; CDP-DG(18:2(9Z,11Z)/i-16:0); CDP-DG(i-13:0/a-15:0); CL(i-13:0/a-15:0/18:2(9Z,11Z)/i-16:0); Coenzyme A; Cytidine monophosphate; Cytidine triphosphate; Dihydroxyacetone phosphate; Glycerol 3-phosphate; Hydrogen Ion; Isotridecanoyl-CoA; LPA(i-13:0/0:0); NAD; NADH; PA(i-13:0/a-15:0); PG(i-13:0/a-15:0); PGP(i-13:0/a-15:0); Phosphate; Pyrophosphate; Water

Description:
Cardiolipin (CL) is an important component of the inner mitochondrial membrane where it constitutes about 20% of the total lipid composition. It is essential for the optimal function of numerous enzymes that are involved in mitochondrial energy metabolism. (Wikipedia) Cardiolipin biosynthesis occurs mainly in the mitochondria, but there also exists an alternative synthesis route for CDP-diacylglycerol that takes place in the endoplasmic reticulum. This second route may supplement this pathway. All membrane-localized enzymes are coloured dark green in the image. First, dihydroxyacetone phosphate (or glycerone phosphate) from glycolysis is used by the cytosolic enzyme glycerol-3-phosphate dehydrogenase [NAD(+)] to synthesize sn-glycerol 3-phosphate. Second, the mitochondrial outer membrane enzyme glycerol-3-phosphate acyltransferase esterifies an acyl-group to the sn-1 position of sn-glycerol 3-phosphate to form 1-acyl-sn-glycerol 3-phosphate (lysophosphatidic acid or LPA). Third, the enzyme 1-acyl-sn-glycerol-3-phosphate acyltransferase converts LPA into phosphatidic acid (PA or 1,2-diacyl-sn-glycerol 3-phosphate) by esterifying an acyl-group to the sn-2 position of the glycerol backbone. PA is then transferred to the inner mitochondrial membrane to continue cardiolipin synthesis. Fourth, magnesium-dependent phosphatidate cytidylyltransferase catalyzes the conversion of PA into CDP-diacylglycerol. Fifth, CDP-diacylglycerol--glycerol-3-phosphate 3-phosphatidyltransferase synthesizes phosphatidylglycerophosphate (PGP). Sixth, phosphatidylglycerophosphatase and protein-tyrosine phosphatase dephosphorylates PGP to form phosphatidylglycerol (PG). Last, cardiolipin synthase catalyzes the synthesis of cardiolipin by transferring a phosphatidyl group from a second CDP-diacylglycerol to PG. It requires a divalent metal cation cofactor. Newly synthesized cardiolipins undergo remodeling, a process carried out by the enzyme tafazzin. A mutated tafazzin gene disrupts this post-synthetic remodeling and causes Barth syndrome (BTHS), an X-linked human disease (PMID: 16973164). BTHS patients seem to lack acyl specificity and consequently, many potential cardiolipin species can exist (PMID: 16226238).

References:
PMID 16678169, PMID 21173190, PMID 22409430, PMID 18238778, PMID 16460752, PMID 24549054, PMID 7772607, PMID 14702039, PMID 17974005